Nicotinate and nicotinamide metabolism in an organism or community that the file does not name
Subsystem of SRR9220096.asm1 (Gibbons-Lab/2021_microbiome_course_data), a genome-scale metabolic model of an organism or community that the file does not name. It holds 3 reactions and 2 genes.
The model file names no subsystems; reactions are grouped by the subsystem or pathway that their identifiers have in BiGG, VMH, KEGG or MetaCyc, so a group may be only a fragment of its pathway.

1. L-aspartate oxidase, EC 1.4.1.21
   L-Aspartate + NAD+ => 2 H+ + Iminoaspartate + NADH  (cytosol)
   Genes: k141_72_72
   Rhea 42440, 42441; KEGG R07410; MetaNetX MNXR96089

2. L-aspartate oxidase, EC 1.4.1.21
   L-Aspartate + NADP+ => 2 H+ + Iminoaspartate + NADPH  (cytosol)
   Genes: k141_72_72
   Rhea 42444, 42445; KEGG R07407; MetaNetX MNXR96090

3. NAPRTase (rev), EC 2.4.2.11
   H+ + Nicotinate + 5-Phospho-alpha-D-ribose 1-diphosphate <=> Nicotinate D-ribonucleotide + Diphosphate  (cytosol)
   Genes: k141_48_13
   Rhea 13393, 13394; MetaNetX MNXR101910